Organism: Bradyrhizobium japonicum USDA 110
Category: Metabolite Pathway / Metabolic
Propagated by homology from SMP0000903

## Description
The degradation of galactose, also known as Leloir pathway, requires 3 main enzymes once Beta-D-galactose has been converted to galactose through an Aldose-1-epimerase. These are: galactokinase , galactose-1-phosphate uridylyltransferase and UDP-glucose 4-epimerase. Beta-D-galactose can be uptaken from the environment through a galactose proton symporter. It can also be produced by lactose degradation involving a lactose permease to uptake lactose from the environment and a beta-galactosidase to turn lactose into Beta-D-galactose. Galactose is degraded through the following process: Beta-D-galactose is introduced into the cytoplasm through a galactose proton symporter, or it can be synthesized from an alpha lactose that is introduced into the cytoplasm through a lactose permease. Alpha lactose interacts with water through a beta-galactosidase resulting in a beta-D-glucose and beta-D-galactose. Beta-D-galactose is isomerized into D-galactose. D-Galactose undergoes phosphorylation through a galactokinase, hence producing galactose 1 phosphate. On the other side of the pathway, a gluose-1-phosphate (product of the interaction of alpha-D-glucose 6-phosphate with a phosphoglucomutase resulting in a alpha-D-glucose-1-phosphate, an isomer of Glucose 1-phosphate, or an isomer of Beta-D-glucose 1-phosphate) interacts with UTP and a hydrogen ion in order to produce a uridine diphosphate glucose. This is followed by the interaction of galactose-1-phosphate with an established amount of uridine diphosphate glucose through a galactose-1-phosphate uridylyltransferase, which in turn output a glucose-1-phosphate and a uridine diphosphate galactose. The glucose -1-phosphate is transformed into a uridine diphosphate glucose through UTP--glucose-1-phosphate uridylyltransferase. The product, uridine diphosphate glucose, can undergo a reversible reaction in which it can be turned into uridine diphosphategalactose through an UDP-glucose 4-epimerase, and so the cycle can keep going as long as more lactose or galactose is imported into the cell.

Pathway: Galactose Degradation/Leloir Pathway (SMP0448253)